1263071.0 (lanl/friendlyNets): Reactions with no subsystem (part 2 of 2)
Organism: Coprococcus eutactus CAG:665
215 reactions and 179 genes.

- 1-Acyl-sn-glycero-3-phosphoglycerol tetradec-7-enoyl + H2O <=> H+ + Glycerophosphoglycerol + tetradecenoate in the cytosol. Lysophospholipase L1 (2-acylglycerophosphoglycerol, n-C14:1) (periplasm) (EC 3.1.1.5), encoded by CCZ93363.1.
- 2-Acyl-sn-glycero-3-phosphoglycerol tetradecanoyl + H2O <=> H+ + Glycerophosphoglycerol + Myristic acid in the cytosol. Lysophospholipase L2 (2-acylglycerophosphoglycerol, n-C14:0) (EC 3.1.1.5), encoded by CCZ93363.1.
- 2-Acyl-sn-glycero-3-phosphoglycerol octadec-11-enoyl + H2O <=> H+ + Glycerophosphoglycerol + octadecenoate in the cytosol. Lysophospholipase L2 (2-acylglycerophosphoglycerol, n-C18:1) (EC 3.1.1.5), encoded by CCZ93363.1.
- 1-Acyl-sn-glycero-3-phosphoglycerol tetradecanoyl + H2O <=> H+ + Glycerophosphoglycerol + Myristic acid in the cytosol. Lysophospholipase L1 (2-acylglycerophosphoglycerol, n-C14:0) (periplasm) (EC 3.1.1.5), encoded by CCZ93363.1.
- 1-Acyl-sn-glycero-3-phosphoglycerol octadec-11-enoyl + H2O <=> H+ + Glycerophosphoglycerol + octadecenoate in the cytosol. Lysophospholipase L1 (2-acylglycerophosphoglycerol, n-C18:1) (periplasm) (EC 3.1.1.5), encoded by CCZ93363.1.
- 2-Acyl-sn-glycero-3-phosphoglycerol hexadec-9-enoyl + H2O <=> H+ + Glycerophosphoglycerol + hexadecenoate in the cytosol. Lysophospholipase L2 (2-acylglycerophosphoglycerol, n-C16:1) (EC 3.1.1.5), encoded by CCZ93363.1.
- ATP + CoA + hexadecenoate => Hexadecenoyl-CoA + PPi + AMP in the cytosol. fatty-acid--CoA ligase (hexadecenoate), peroxisomal, encoded by CCZ93065.1 or CCZ94157.1.
- 2-Acyl-sn-glycero-3-phosphoethanolamine hexadec-9-enoyl + H2O <=> H+ + Glycerophosphoethanolamine + hexadecenoate in the cytosol. Lysophospholipase L2 (2-acylglycerophosphoethanolamine, n-C16:1) (EC 3.1.1.5), encoded by CCZ93363.1.
- 1-Acyl-sn-glycero-3-phosphoethanolamine tetradec-7-enoyl + H2O <=> H+ + Glycerophosphoethanolamine + tetradecenoate in the cytosol. Lysophospholipase L1 (2-acylglycerophosphoethanolamine, n-C14:1) (periplasm) (EC 3.1.1.5), encoded by CCZ93363.1.
- ATP + CoA + octadecenoate => Octadecenoyl-CoA + PPi + AMP in the cytosol. fatty-acid--CoA ligase (octadecenoate), encoded by CCZ93065.1 or CCZ94157.1.
- Myristoyl-ACP + 1-tetradecanoyl-sn-glycerol 3-phosphate + H+ => ACP + 1,2-ditetradecanoyl-sn-glycerol 3-phosphate in the cytosol. 1-tetradecanoyl-sn-glycerol 3-phosphate O-acyltransferase (n-C14:0) (EC 2.3.1.51), encoded by CCZ93267.1 or CCZ92669.1.
- CTP + 1,2-ditetradecanoyl-sn-glycerol 3-phosphate => PPi + H+ + CDP-1,2-ditetradecanoylglycerol in the cytosol. CDP-diacylglycerol synthetase (n-C14:0) (EC 2.7.7.41), encoded by CCZ92896.1.
- 1,2-diisohexadecanoyl-sn-glycerol 3-phosphate + CTP => PPi + H+ + CDP-1,2-diisohexadecanoylglycerol in the cytosol. isohexadecanoyl-phosphatidate cytidylyltransferase (EC 2.7.7.41), encoded by CCZ92896.1.
- LACT + H2O <=> D-Glucose + Galactose in the cytosol. Lactose galactohydrolase (EC 3.2.1.108, 3.2.1.23), encoded by CCZ92729.1 or CCZ91967.1 or CCZ92733.1 or CCZ93773.1.
- Maltose + Maltohexaose <=> Maltoheptaose + D-Glucose in the cytosol. Amylomaltase (maltohexaose) (EC 2.4.1.25), encoded by CCZ93266.1 or CCZ92530.1 or CCZ94226.1.
- S-Adenosyl-L-methionine + Tetrahydropteroyltri-L-glutamate => S-Adenosyl-homocysteine + 5-Methyltetrahydropteroyltri-L-glutamate + H+ in the cytosol. Methyltransferase (EC 2.1.1.-), encoded by CCZ92739.1.
- 1,2-ditetradec-7-enoyl-sn-glycerol 3-phosphate + CTP => CDP-1,2-ditetradec-7-enoylglycerol + PPi + H+ in the cytosol. CDP-diacylglycerol synthetase (n-C14:1) (EC 2.7.7.41), encoded by CCZ92896.1.
- TTP + NAD => dTDP + NADP + H+ in the cytosol. NAD kinase (dTTP) (EC 2.7.1.23), encoded by CCZ93877.1.
- gly-pro-L + H2O => Glycine + L-Proline in the cytosol. methionyl aminopeptidase, encoded by CCZ93635.1 or CCZ93895.1.
- fa4 + ATP + CoA => fa4coa + PPi + AMP in the cytosol. FACOAL150(anteiso) (EC 6.2.1.3), encoded by CCZ93065.1 or CCZ94157.1.
- 1,2-diisotetradecanoyl-sn-glycerol 3-phosphate + CTP => PPi + H+ + CDP-1,2-diisotetradecanoylglycerol in the cytosol. isotetradecanoyl-phosphatidate cytidylyltransferase (EC 2.7.7.41), encoded by CCZ92896.1.
- Undecaprenyl-diphospho-N-acetylmuramoyl-(N-acetylglucosamine)-L-alanyl-D-glutamyl-L-lysyl-D-alanyl-D-alanine + ATP + NH3 => Undecaprenyl-diphospho-N-acetylmuramoyl-(N-acetylglucosamine)-L-alanyl-D-glutaminyl-L-lysyl-D-alanyl-D-alanine + ADP + Phosphate + H+ in the cytosol. Undecaprenyl-diphospho-N-acetylmuramoyl-(N-acetylglucosamine)- (EC 6.3.1.2), encoded by CCZ93189.1.
- H+ + dATP + GMP <=> GDP + dADP in the cytosol. guanylate kinase (GMP:dATP), encoded by CCZ92875.1.
- => RNA transcription in the cytosol. RNA transcription, encoded by (CCZ92189.1 or CCZ92188.1) and CCZ93402.1 and CCZ92249.1 and CCZ93167.1 and CCZ94243.1 and (CCZ92189.1 or CCZ92188.1) and CCZ92907.1.
- two linked disacharide pentapeptide and tetrapeptide murein units (uncrosslinked, middle of chain) + H2O <=> D-Alanine + two linked disacharide tetrapeptide murein units (uncrosslinked, middle of chain) in the cytosol. murein D,D-carboxypeptidase (murein5p4p) (periplasm) (EC 3.4.16.4), encoded by CCZ92281.1 or CCZ92231.1.
- two disacharide linked murein units, pentapeptide crosslinked tetrapeptide (A2pm->D-ala) (middle of chain) + H2O <=> D-Alanine + two disacharide linked murein units, tetrapeptide corsslinked tetrapeptide (A2pm->D-ala) (middle of chain) in the cytosol. murein D,D-carboxypeptidase (murein5px4p) (periplasm) (EC 3.4.16.4), encoded by CCZ92281.1 or CCZ92231.1.
- 45 ATP + 45 D-Alanine + Prenol-45n teichoic acid => 45 PPi + 45 AMP + 90 H+ + Prenol-45n teichoic acid-alanine substituted in the cytosol. D-alanine-poly(phosphoribitol) ligase (EC 6.1.1.13), no gene assigned.
- 24 ATP + 24 D-Alanine + Stearoyllipoteichoic acid (n=24), linked, unsubstituted => 24 PPi + 24 AMP + 48 H+ + Stearoyllipoteichoic acid (n=24), linked, D-alanine substituted in the cytosol. stearoyl-lipoteichoic acid synthesis (n=24), unlinked, D-alanine substituted, no gene assigned.
- two disacharide linked murein units, tetrapeptide corsslinked tetrapeptide (A2pm->D-ala) (middle of chain) + H2O <=> two linked disacharide tetrapeptide murein units (uncrosslinked, middle of chain) in the cytosol. murein D,D-endopeptidase (murein4px4p) (periplasm), encoded by CCZ92281.1 or CCZ92231.1.
- 1,2-didodecanoyl-sn-glycerol 3-phosphate + CTP => CDP-1,2-didodecanoylglycerol + PPi + H+ in the cytosol. CDP-diacylglycerol synthetase (n-C12:0) (EC 2.7.7.41), encoded by CCZ92896.1.
- Ala-Leu + H2O => L-Alanine + L-Leucine in the cytosol. aminopeptidase (EC 3.4.13.18), encoded by CCZ93635.1 or CCZ93895.1.
- Myristoyllipoteichoic acid (n=24), linked, unsubstituted + 24 UDP-glucose <=> Myristoyllipoteichoic acid (n=24), linked, glucose substituted + 24 UDP in the cytosol. myristoyl-lipoteichoic acid synthesis (n=24), linked, glucose substituted (EC 2.4.1.52), encoded by CCZ92491.1.
- fa12 + ATP + CoA => fa12coa + PPi + AMP in the cytosol. FACOAL170(anteiso) (EC 6.2.1.3), encoded by CCZ93065.1 or CCZ94157.1.
- => Protein biosynthesis in the cytosol. Protein biosynthesis, encoded by (CCZ91951.1 and CCZ94097.1 and CCZ93192.1 and CCZ93638.1 and CCZ92192.1 and CCZ94267.1 and CCZ92262.1 and CCZ94252.1 and CCZ94254.1 and CCZ93823.1 and CCZ92316.1 and CCZ94257.1 and CCZ94307.1 and CCZ93311.1 and CCZ94246.1 and CCZ94236.1 and (CCZ94114.1 or CCZ93460.1) and CCZ94263.1 and CCZ92246.1 and CCZ94308.1 and CCZ94266.1 and CCZ94271.1 and CCZ92047.1 and CCZ94237.1 and CCZ94270.1 and CCZ94034.1 and CCZ94296.1 and CCZ93389.1 and CCZ94260.1 and CCZ92048.1 and CCZ93403.1 and CCZ93247.1 and CCZ93032.1 and CCZ94268.1 and CCZ92046.1 and CCZ94258.1 and CCZ93786.1 and CCZ94251.1 and CCZ92150.1 and CCZ94269.1 and CCZ93437.1 and CCZ92072.1 and CCZ92317.1 and CCZ94264.1 and CCZ92880.1 and CCZ92817.1 and CCZ94261.1 and CCZ92924.1 and CCZ92076.1 and CCZ94255.1 and CCZ94256.1 and CCZ93194.1 and CCZ94247.1 and CCZ92185.1 and CCZ92064.1 and CCZ92372.1 and CCZ94253.1 and CCZ94242.1 and CCZ94244.1 and CCZ93294.1 and CCZ92859.1 and CCZ92390.1 and CCZ92186.1 and CCZ92063.1 and CCZ94245.1 and CCZ94265.1 and CCZ93393.1 and CCZ94262.1 and CCZ92260.1 and CCZ94259.1) or CCZ92190.1 or CCZ92696.1 or CCZ92075.1.
- ATP + Phosphate <=> ADP + PPi in the cytosol. polyphosphate kinase (EC 2.7.4.1), encoded by CCZ94310.1 or CCZ92124.1.
- GDP-L-rhamnose + NADP <=> GDP-4-oxo-L-rhamnose + NADPH + H+ in the cytosol. dTDP-6-deoxy-L-mannose:NADP+ 4-oxidoreductase (EC 1.1.1.133), encoded by CCZ92490.1.
- 1,2-dihexadec-9-enoyl-sn-glycerol 3-phosphate + CTP => PPi + H+ + CDP-1,2-dihexadec-9-enoylglycerol in the cytosol. CDP-diacylglycerol synthetase (n-C16:1) (EC 2.7.7.41), encoded by CCZ92896.1.
- 1,2-dianteisopentadecanoyl-sn-glycerol 3-phosphate + CTP => PPi + H+ + CDP-1,2-dianteisopentadecanoylglycerol in the cytosol. anteisopentadecanoyl-phosphatidate cytidylyltransferase (EC 2.7.7.41), encoded by CCZ92896.1.
- N-Acetyl-D-glucosamine(anhydrous)N-Acetylmuramyl-tripeptide + H2O <=> L-alanine-D-glutamate-meso-2,6-diaminoheptanedioate + N-Acetyl-D-glucosamine(anhydrous)N-Acetylmuramic acid in the cytosol. N-Acetyl-D-glucosamine(anhydrous)N-Acetylmuramyl-tripeptide amidase, encoded by CCZ94061.1 or CCZ92604.1 or CCZ92599.1 or CCZ93539.1 or CCZ92788.1 or CCZ92193.1.
- 1,6-anhydrous-N-Acetylmuramyl-tripeptide + H2O <=> 1,6-anhydrous-N-Acetylmuramate + L-alanine-D-glutamate-meso-2,6-diaminoheptanedioate in the cytosol. anhydrous-N-Acetylmuramyl-tripeptide amidase, encoded by CCZ94061.1 or CCZ92604.1 or CCZ92599.1 or CCZ93539.1 or CCZ92788.1 or CCZ92193.1.
- 1,6-anhydrous-N-Acetylmuramyl-tetrapeptide + H2O <=> L-alanine-D-glutamate-meso-2,6-diaminoheptanedioate-D-alanine + 1,6-anhydrous-N-Acetylmuramate in the cytosol. anhydrous-N-Acetylmuramyl-tetrapeptide amidase, encoded by CCZ94061.1 or CCZ92604.1 or CCZ92599.1 or CCZ93539.1 or CCZ92788.1 or CCZ92193.1.
- N-Acetyl-D-glucosamine(anhydrous)N-Acetylmuramyl-tetrapeptide + H2O <=> L-alanine-D-glutamate-meso-2,6-diaminoheptanedioate-D-alanine + N-Acetyl-D-glucosamine(anhydrous)N-Acetylmuramic acid in the cytosol. N-Acetyl-D-glucosamine(anhydrous)N-Acetylmuramyl-tetrapeptide amidase, encoded by CCZ94061.1 or CCZ92604.1 or CCZ92599.1 or CCZ93539.1 or CCZ92788.1 or CCZ92193.1.
- 2-Acyl-sn-glycero-3-phosphoglycerol tetradec-7-enoyl + H2O => H+ + Glycerophosphoglycerol + tetradecenoate in the cytosol. Lysophospholipase L2 (2-acylglycerophosphoglycerol, n-C14:1) (EC 3.1.1.5), encoded by CCZ93363.1.
- ATP + fructoselysine => fructoselysine Phosphate + ADP in the cytosol. Fructoselysine Kinase, encoded by CCZ92078.1.
- 1,3-Bisphospho-D-glycerate + H2O => Phosphate + H+ + 3-Phosphoglycerate in the cytosol. 3-Phospho-D-glyceroyl phosphate phosphohydrolase (EC 3.6.1.7), encoded by CCZ93597.1.
- D-Fructose + ATP => ADP + H+ + D-fructose-6-phosphate in the cytosol. ATP:D-fructose 6-phosphotransferase (EC 2.7.1.1, 2.7.1.4), encoded by CCZ92821.1 or CCZ93066.1 or CCZ92949.1.
- D-mannose-6-phosphate <=> D-fructose-6-phosphate in the cytosol. D-mannose-6-phosphate aldose-ketose-isomerase (EC 5.3.1.8), encoded by CCZ94230.1 or CCZ92023.1.
- D-glucose-6-phosphate <=> D-fructose-6-phosphate in the cytosol. D-glucose-6-phosphate aldose-ketose-isomerase (EC 5.3.1.9), encoded by CCZ93249.1.
- H2O + Arbutin-6P <=> D-glucose-6-phosphate + Quinol in the cytosol. Arbutin 6-phosphate glucohydrolase (EC 3.2.1.86), encoded by CCZ93298.1 or CCZ93093.1.
- Octadecenoyl-ACP + H+ + 1-octadec-11-enoyl-sn-glycerol 3-phosphate => 1,2-dioctadec-11-enoyl-sn-glycerol 3-phosphate + ACP in the cytosol. 1-octadec-7-enoyl-sn-glycerol 3-phosphate O-acyltransferase (n-C18:1) (EC 2.3.1.51), encoded by CCZ93267.1 or CCZ92669.1.
- CTP + 1,2-dioctadec-11-enoyl-sn-glycerol 3-phosphate => PPi + H+ + CDP-1,2-dioctadec-11-enoylglycerol in the cytosol. CDP-diacylglycerol synthetase (n-C18:1) (EC 2.7.7.41), encoded by CCZ92896.1.
- H2O + Salicin-6P => D-glucose-6-phosphate + Saligenin in the cytosol. 6-phospho-beta-glucosidase, encoded by CCZ93298.1 or CCZ93093.1.
- 1,2-dianteisoheptadecanoyl-sn-glycerol 3-phosphate + CTP => PPi + H+ + CDP-1,2-dianteisoheptadecanoylglycerol in the cytosol. anteisoheptadecanoyl-phosphatidate cytidylyltransferase (EC 2.7.7.41), encoded by CCZ92896.1.
- hexadecanoyl-acp + Malonyl-acyl-carrierprotein- => CO2 + ACP + 3-Oxooctodecanoyl-ACP in the cytosol. 3-Oxooctodecanoyl-ACP:malonyl-[acyl-carrier-protein] C-acyltransferase (decarboxylating) (EC 2.3.1.0), encoded by CCZ92681.1 or CCZ93236.1.
- 3-Oxooctodecanoyl-ACP + NADPH + H+ <=> 3-Hydroxyoctodecanoyl-ACP + NADP in the cytosol. 3-Hydroxyoctodecanoyl-ACP:NADP+ oxidoreductase (EC 1.1.1.0), encoded by CCZ92683.1.
- 2-Acyl-sn-glycero-3-phosphoethanolamine tetradec-7-enoyl + H2O => H+ + Glycerophosphoethanolamine + tetradecenoate in the cytosol. Lysophospholipase L2 (2-acylglycerophosphoethanolamine, n-C14:1) (EC 3.1.1.5), encoded by CCZ93363.1.
- fa1 + ATP + CoA => fa1coa + PPi + AMP in the cytosol. FACOAL140(ISO) (EC 6.2.1.3), encoded by CCZ93065.1 or CCZ94157.1.
- Isotetradecanoyllipoteichoic acid (n=24), linked, unsubstituted + 24 UDP-glucose <=> Isotetradecanoyllipoteichoic acid (n=24), linked, glucose substituted + 24 UDP in the cytosol. isotetradecanoyl-lipoteichoic acid synthesis (n=24), linked, glucose substituted (EC 2.4.1.52), encoded by CCZ92491.1.
- 1,2-dihexadecanoyl-sn-glycerol 3-phosphate + CTP => PPi + H+ + CDP-1,2-dihexadecanoylglycerol in the cytosol. CDP-diacylglycerol synthetase (n-C16:0) (EC 2.7.7.41), encoded by CCZ92896.1.
- Isopentenyldiphosphate + pendp => PPi + H+ + all-trans-Hexaprenyl diphosphate in the cytosol. PPTT (EC 2.5.1.-, 2.5.1.33), encoded by CCZ94215.1.
- Isopentenyldiphosphate + all-trans-Hexaprenyl diphosphate => all-trans-Heptaprenyl diphosphate + PPi + H+ in the cytosol. trans-hexaprenyltranstransferase (EC 2.5.1.-, 2.5.1.30), encoded by CCZ94215.1.
- Isopentenyldiphosphate + all-trans-Heptaprenyl diphosphate => Farnesylfarnesylgeraniol + PPi + H+ in the cytosol. rxn12008 (EC 2.5.1.-), no gene assigned.
- H2O + Glycerone-phosphate => Phosphate + Glycerone in the cytosol. Glycerone phosphate phosphohydrolase (alkaline optimum) (EC 3.1.3.1, 3.1.3.2), encoded by CCZ93291.1.
- fa11 + ATP + CoA => fa11coa + PPi + AMP in the cytosol. FACOAL170(ISO) (EC 6.2.1.3), encoded by CCZ93065.1 or CCZ94157.1.
- H2O + H+ + L-2-Lysophosphatidylethanolamine => Glycerophosphoethanolamine + ocdca in the cytosol. Lysophospholipase L1 (2-acylglycerophosphoethanolamine, n-C18:0) (periplasm) (EC 3.1.1.5), encoded by CCZ93363.1.
- Isohexadecanoyllipoteichoic acid (n=24), linked, unsubstituted + 24 UDP-glucose <=> Isohexadecanoyllipoteichoic acid (n=24), linked, glucose substituted + 24 UDP in the cytosol. isohexadecanoyl-lipoteichoic acid synthesis (n=24), linked, glucose substituted (EC 2.4.1.52), encoded by CCZ92491.1.
- fa3 + ATP + CoA => fa3coa + PPi + AMP in the cytosol. FACOAL150(ISO) (EC 6.2.1.3), encoded by CCZ93065.1 or CCZ94157.1.
- 1,2-diisopentadecanoyl-sn-glycerol 3-phosphate + CTP => PPi + H+ + CDP-1,2-diisopentadecanoylglycerol in the cytosol. isopentadecanoyl-phosphatidate cytidylyltransferase (EC 2.7.7.41), encoded by CCZ92896.1.
- 2-tetradec-7-enoyl-sn-glycerol 3-phosphate + H2O => 2 H+ + Glycerol-3-phosphate + tetradecenoate in the cytosol. Lysophospholipase L2 (2-acylglycerophosphotidate, n-C14:1) (EC 3.1.1.5), encoded by CCZ93363.1.
- three disacharide linked murein units (tetrapeptide crosslinked tetrapeptide (A2pm->D-ala) & tetrapeptide corsslinked tetrapeptide (A2pm->D-ala)) (middle of chain) + H2O <=> three disacharide linked murein units (tetrapeptide crosslinked tetrapeptide (A2pm->D-ala), one uncrosslinked tetrapaptide) (middle of chain) in the cytosol. murein D,D-endopeptidase (murein4px4px4p) (periplasm), encoded by CCZ92281.1 or CCZ92231.1.
- cellobiose 6-phoshate + H2O => D-Glucose + D-glucose-6-phosphate in the cytosol. 6-phospho-beta-D-glucosyl-(1->4)-D-glucose 6-phosphoglucohydrolase (EC 3.2.1.86), encoded by CCZ93298.1 or CCZ93093.1.
- ATP + NH3 + Undecaprenyl-diphospho-N-acetylmuramoyl--N-acetylglucosamine-L-ala-D-glu-meso-2-6-diaminopimeloyl-D-ala-D-ala => Undecaprenyl-diphospho-N-acetylmuramoyl-(N-acetylglucosamine)-L-alanyl-D-glutaminyl-meso-2,6-diaminopimeloyl-D-alanyl-D-alanine + ADP + Phosphate + H+ in the cytosol. Undecaprenyl-diphospho-N-acetylmuramoyl-(N-acetylglucosamine)- (EC 6.3.1.2), encoded by CCZ93189.1.
- Phosphate + Maltohexaose <=> Glucose-1-phosphate + Maltopentaose in the cytosol. Maltodextrin phosphorylase (maltohexaose), encoded by CCZ93794.1.
- Maltopentaose + Phosphate <=> Glucose-1-phosphate + Maltotetraose in the cytosol. Maltodextrin phosphorylase (maltopentaose), encoded by CCZ93794.1.
- Phosphate + Glycogen <=> Glucose-1-phosphate + glycogen(n-1) in the cytosol. 1,4-alpha-glucan-branching enzyme, encoded by CCZ93794.1.
- glycogen(n-1) + ADPglucose <=> Glycogen + ADP in the cytosol. glycogen synthase (ADPGlc) (EC 2.4.1.21), encoded by CCZ92872.1.
- H2O + NAD + AIR <=> NADH + 2 Formate + 4 H+ + 4-Amino-5-phosphomethyl-2-methylpyrimidine in the cytosol. 4-amino-2-methyl-5-phosphomethylpyrimidine synthetase, encoded by CCZ93689.1.
- 1,2-diisoheptadecanoyl-sn-glycerol 3-phosphate + CTP => PPi + H+ + CDP-1,2-diisoheptadecanoylglycerol in the cytosol. isoheptadecanoyl-phosphatidate cytidylyltransferase (EC 2.7.7.41), encoded by CCZ92896.1.
- ATP + PPi + H+ <=> ADP + Triphosphate in the cytosol. polyphosphate kinase (EC 2.7.4.1), encoded by CCZ94310.1 or CCZ92124.1.
- Triphosphate + AMP <=> ADP + PPi in the cytosol. adenylate kinase (Inorganic triphosphate), encoded by CCZ94249.1.
- 2-Oxobutyrate + 2-Hydroxyethyl-ThPP <=> TPP + 2-Aceto-2-hydroxybutanoate in the cytosol. (S)-2-Aceto-2-hydroxybutanoate pyruvate-lyase (carboxylating) (EC 2.2.1.6), encoded by (CCZ92226.1 or CCZ92237.1) and (CCZ93844.1 or CCZ92225.1).
- 5-Hydroxyisourate + H2O => CO2 + H+ + (R)-Allantoin in the cytosol. rxn04132, no gene assigned.
- H2O + 5-Hydroxyisourate => Allantoin + CO2 + H+ in the cytosol. rxn04133, no gene assigned.
- Glyoxalate + NH3 => H2O + Iminoglycine in the cytosol. RXN-13329, no gene assigned.
- Enterobactin + fe3 => Fe-enterochlin in the extracellular space. enterobactin Fe(III) binding (spontaneous), no gene assigned.
- Succinylbenzoyl-CoA => CoA + 1-4-Dihydroxy-2-naphthoate in the cytosol. O-Succinylbenzoyl-CoA 1,4-dihydroxy-2-naphthoate-lyase (EC 4.1.3.36), no gene assigned.
- 30 UDP-N-acetyl-D-galactosamine + H2O + 30 UDP-glucose => 30 UDP + 30 H+ + 30 UMP + tcam in the cytosol. TECA4S, no gene assigned.
- 1,2-Diacyl-sn-glycerol dioctadecanoyl + UDP-glucose => Monoglucosyl-1,2 distearoylglycerol + UDP in the cytosol. stearoyl-UDP-glucosyltransferase (monoglucosyl), no gene assigned.
- UDP-glucose + Monoglucosyl-1,2 distearoylglycerol => UDP + Diglucosyl-1,2 distearoylglycerol in the cytosol. stearoyl-UDP-glucosyltransferase (diglucosyl), no gene assigned.
- 24 CDPglycerol + Diglucosyl-1,2 distearoylglycerol => 24 CMP + 24 H+ + Stearoyllipoteichoic acid (n=24), linked, unsubstituted in the cytosol. stearoyl-lipoteichoic acid synthesis (n=24), linked, unsubstituted (EC 2.7.8.12), no gene assigned.
- Stearoyllipoteichoic acid (n=24), linked, unsubstituted + 24 UDP-glucose <=> Stearoyllipoteichoic acid (n=24), linked, glucose substituted + 24 UDP in the cytosol. stearoyl-lipoteichoic acid synthesis (n=24), linked, glucose substituted (EC 2.4.1.52), encoded by CCZ92491.1.
- 24 UDP-N-acetylglucosamine + Stearoyllipoteichoic acid (n=24), linked, unsubstituted => 24 UDP + Stearoyllipoteichoic acid (n=24), linked, N-acetyl-D-glucosamine in the cytosol. stearoyl-lipoteichoic acid synthesis (n=24), linked, N-acetylglucosamine substituted (EC 2.7.8.-), no gene assigned.
- Fumarate + 2-Demethylmenaquinol 8 => Succinate + 2-Demethylmenaquinone 8 in the cytosol. fumarate reductase (EC 1.3.99.1), no gene assigned.
- ATP + 1,2-Diacyl-sn-glycerol dioctadecanoyl => ADP + 1,2-dioctadecanoyl-sn-glycerol 3-phosphate in the cytosol. diacylglycerol kinase (n-C18:0) (EC 2.7.1.107), no gene assigned.
- 1,2-dioctadecanoyl-sn-glycerol 3-phosphate + CTP => CDP-1,2-dioctadecanoylglycerol + PPi + H+ in the cytosol. CDP-diacylglycerol synthetase (n-C18:0) (EC 2.7.7.41), encoded by CCZ92896.1.
- H2O + Adenosine 3-5-bisphosphate => Phosphate + AMP in the cytosol. Adenosine 3',5'-bisphosphate 3'-phosphohydrolase (EC 3.1.3.7), no gene assigned.
- 45 CDPglycerol + N-Acetyl-beta-D-mannosaminyl-1,4-N-acetyl-D- glucosaminyldiphosphoundecaprenol => 45 CMP + 45 H+ + Prenol-45n teichoic acid in the cytosol. CDP-glycerol:poly(glycerophosphate) glycerophosphotransferase (EC 2.7.8.12), no gene assigned.
- Prenol-45n teichoic acid + 45 UDP-glucose <=> 45 UDP + Prenol-45n teichoic acid-glucose substituted in the cytosol. Poly(glycerol-phosphate) alpha-glucosyltransferase (EC 2.4.1.52), encoded by CCZ92491.1.
- 5-Amino-6--5-phosphoribitylaminouracil + 4--1-D-Ribitylamino-5-aminouracil => Phosphate + 2 6-7-Dimethyl-8--1-D-ribityllumazine in the cytosol. riboflavin synthase alpha chain, no gene assigned.
- Phosphate + Deoxyuridine => Uracil + Ribose 1-phosphate in the cytosol. uridine phosphorylase, no gene assigned.
- H2O + AIR => 2 Formate + 4 H+ + 4-Amino-5-phosphomethyl-2-methylpyrimidine in the cytosol. 4-amino-2-methyl-5-phosphomethylpyrimidine synthetase, no gene assigned.
- NADP + Chlorophyll b => NADPH + O2 + 7(1)-Hydroxychlorophyll a in the cytosol. RXN-7678, no gene assigned.
- H2S2O3 + O-Acetyl-L-serine + trdrd => Acetate + Sulfite + H+ + L-Cysteine + trdox in the cytosol. O3-acetyl-L-serine:thiosulfate 2-amino-2-carboxyethyltransferase (reducing, L-cysteine-forming) (EC 2.5.1.47, 2.5.1.49), encoded by CCZ92009.1 or CCZ93307.1 or CCZ92309.1.
- Nitrite + H2O + trdox => Nitrate + trdrd in the cytosol. NTRARz, no gene assigned.
- H2CO3 + Holo-[carboxylase] + ATP => Carboxybiotin-carboxyl-carrier protein + ADP + Phosphate + H+ in the cytosol. biotin-carboxyl-carrier-protein:carbon-dioxide ligase (ADP-forming) (EC 6.3.4.14), encoded by CCZ92039.1.
- Acetyl-CoA + Carboxybiotin-carboxyl-carrier protein => Malonyl-CoA + Holo-[carboxylase] in the cytosol. Acetyl-CoA:carbon-dioxide ligase (ADP-forming) (EC 6.4.1.2), encoded by CCZ92363.1 and (CCZ93235.1 or CCZ92363.1).
- UTP + Pyruvate => UDP + Phosphoenolpyruvate + H+ in the cytosol. UTP:pyruvate 2-O-phosphotransferase (EC 2.7.1.40), encoded by CCZ93700.1.
- Reducedferredoxin + CO2 + Acetyl-CoA + H+ <=> Oxidizedferredoxin + CoA + Pyruvate in the cytosol. pyruvate ferredoxin oxidoreductase (EC 1.2.7.1), encoded by CCZ92127.1 or CCZ92828.1 or CCZ92128.1.
- Pyruvate + CTP => Phosphoenolpyruvate + H+ + CDP in the cytosol. CTP:pyruvate 2-O-phosphotransferase (EC 2.7.1.40), encoded by CCZ93700.1.
- H2O + ATP + CO2 + Pyruvate => ADP + Phosphate + Oxaloacetate + 2 H+ in the cytosol. pyruvate carboxylase, no gene assigned.
- Indolepyruvate + CoA + Oxidizedferredoxin <=> S-2-(Indol-3-yl)acetyl-CoA + CO2 + Reducedferredoxin in the cytosol. 3-(indol-3-yl)pyruvate:ferredoxin oxidoreductase (decarboxylating,CoA-indole-acetylating) (EC 1.2.7.8), encoded by CCZ94153.1 or CCZ93542.1 or CCZ94154.1 or CCZ93541.1.